A KEGG organism pathway
Organism: Seriola dumerili (greater amberjack) (Eukaryotes > Animals > Fishes > other Teleostei)
Projected from a reference pathway through KEGG orthologs, so not all of it need apply to this organism.

## Reactions
epsilon-Caprolactone => 6-Hydroxyhexanoic acid. epsilon-Caprolactone + H2O <=> 6-Hydroxyhexanoic acid (R03751, EC 3.1.1.17). Catalysed by gluconolactonase: rgn (111235567).
6-Hydroxyhexanoic acid => Adipate semialdehyde. 6-Hydroxyhexanoic acid + NADP+ <=> Adipate semialdehyde + NADPH + H+ (R05231, EC 1.1.1.2). Catalysed by alcohol dehydrogenase (NADP+): akr1a1a (111231669), akr1a1b (111232002).
1-Hydroxymethylnaphthalene => 1-Naphthaldehyde. 1-Hydroxymethylnaphthalene + NAD+ <=> 1-Naphthaldehyde + NADH + H+ (R06917, EC 1.1.1.1). Catalysed by S-(hydroxymethyl)glutathione dehydrogenase / alcohol dehydrogenase: 111225415, 111225464, 111225468, 111225847, 111232378, 111232387.
(2-Naphthyl)methanol => 2-Naphthaldehyde. (2-Naphthyl)methanol + NAD+ <=> 2-Naphthaldehyde + NADH + H+ (R06927, EC 1.1.1.1). Catalysed by S-(hydroxymethyl)glutathione dehydrogenase / alcohol dehydrogenase: 111225415, 111225464, 111225468, 111225847, 111232378, 111232387.

This pathway is Degradation of aromatic compounds - Seriola dumerili (greater amberjack).
KEGG pathway sdu01220
Class: Pathway map

Microorganisms are known to be capable of degrading diverse chemical substances including man-made chemicals in the environment that are mostly aromatic compounds. This diagram illustrates combination patterns of reaction modules for biodegradation of aromatic compounds, consisting of three main types of ring dihydroxylation modules, followed by meta- or ortho-cleavage modules, together with an optional preprocessing module for converting methyl group to carboxyl group on the aromatic ring.
